# Lysine biosynthesis - Burkholderia pseudomallei MSHR346
KEGG pathway bpr00300
Organism: Burkholderia pseudomallei MSHR346 (Prokaryotes > Bacteria > Betaproteobacteria > Burkholderia)
Projected from a reference pathway through KEGG orthologs, so not all of it need apply to this organism.
Class: Metabolism > Amino acid metabolism

Lysine biosynthesis, succinyl-DAP pathway, aspartate => lysine (module M00016, complete in this genome):
1. L-Aspartate => 4-Phospho-L-aspartate. ATP + L-Aspartate <=> ADP + 4-Phospho-L-aspartate (R00480, EC 2.7.2.4). Catalysed by aspartate kinase: GBP346_A2661.
2. 4-Phospho-L-aspartate => L-Aspartate 4-semialdehyde. L-Aspartate 4-semialdehyde + Orthophosphate + NADP+ <=> 4-Phospho-L-aspartate + NADPH + H+ (R02291, EC 1.2.1.11). Catalysed by aspartate-semialdehyde dehydrogenase: asd (GBP346_B1728).
3. L-Aspartate 4-semialdehyde => (2S,4S)-4-Hydroxy-2,3,4,5-tetrahydrodipicolinate. L-Aspartate 4-semialdehyde + Pyruvate <=> (2S,4S)-4-Hydroxy-2,3,4,5-tetrahydrodipicolinate + H2O (R10147, EC 4.3.3.7). Catalysed by 4-hydroxy-tetrahydrodipicolinate synthase: dapA_1 (GBP346_A0289), GBP346_A0928, dapA_2 (GBP346_A2743).
4. (2S,4S)-4-Hydroxy-2,3,4,5-tetrahydrodipicolinate => 2,3,4,5-Tetrahydrodipicolinate. 2,3,4,5-Tetrahydrodipicolinate + NAD+ + H2O <=> (2S,4S)-4-Hydroxy-2,3,4,5-tetrahydrodipicolinate + NADH + H+ (R04198, EC 1.17.1.8). Catalysed by 4-hydroxy-tetrahydrodipicolinate reductase: dapB (GBP346_A3598). Alternatively: 2,3,4,5-Tetrahydrodipicolinate + NADP+ + H2O <=> (2S,4S)-4-Hydroxy-2,3,4,5-tetrahydrodipicolinate + NADPH + H+ (R04199, EC 1.17.1.8). Catalysed by 4-hydroxy-tetrahydrodipicolinate reductase: dapB.
5. 2,3,4,5-Tetrahydrodipicolinate => N-Succinyl-2-L-amino-6-oxoheptanedioate. Succinyl-CoA + 2,3,4,5-Tetrahydrodipicolinate + H2O <=> CoA + N-Succinyl-2-L-amino-6-oxoheptanedioate (R04365, EC 2.3.1.117). Catalysed by 2,3,4,5-tetrahydropyridine-2,6-dicarboxylate N-succinyltransferase: dapD (GBP346_A2574).
6. N-Succinyl-2-L-amino-6-oxoheptanedioate <=> N-Succinyl-LL-2,6-diaminoheptanedioate. N-Succinyl-LL-2,6-diaminoheptanedioate + 2-Oxoglutarate <=> N-Succinyl-2-L-amino-6-oxoheptanedioate + L-Glutamate (R04475, EC 2.6.1.17). Catalysed by acetylornithine/N-succinyldiaminopimelate aminotransferase: GBP346_A0918; N-succinyldiaminopimelate aminotransferase: dapC (GBP346_A2573).
7. N-Succinyl-LL-2,6-diaminoheptanedioate => LL-2,6-Diaminoheptanedioate. N-Succinyl-LL-2,6-diaminoheptanedioate + H2O <=> Succinate + LL-2,6-Diaminoheptanedioate (R02734, EC 3.5.1.18). Catalysed by succinyl-diaminopimelate desuccinylase: dapE (GBP346_A2576).
8. LL-2,6-Diaminoheptanedioate <=> meso-2,6-Diaminoheptanedioate (R02735, EC 5.1.1.7). Catalysed by diaminopimelate epimerase: dapF (GBP346_A0111).
9. meso-2,6-Diaminoheptanedioate => L-Lysine. meso-2,6-Diaminoheptanedioate <=> L-Lysine + CO2 (R00451, EC 4.1.1.20). Catalysed by diaminopimelate decarboxylase: GBP346_A0453, lysA (GBP346_A3893), GBP346_B3101.

Further reactions:
- 2-Oxoadipate <=> L-2-Aminoadipate. L-2-Aminoadipate + 2-Oxoglutarate <=> 2-Oxoadipate + L-Glutamate (R01939, EC 2.6.1.39). Catalysed by 2-aminoadipate transaminase: GBP346_A1182, GBP346_B1404.
- meso-2,6-Diaminoheptanedioate => UDP-N-acetylmuramoyl-L-alanyl-gamma-D-glutamyl-meso-2,6-diaminopimelate. ATP + UDP-N-acetylmuramoyl-L-alanyl-D-glutamate + meso-2,6-Diaminoheptanedioate <=> ADP + Orthophosphate + UDP-N-acetylmuramoyl-L-alanyl-gamma-D-glutamyl-meso-2,6-diaminopimelate (R02788, EC 6.3.2.13). Catalysed by UDP-N-acetylmuramoyl-L-alanyl-D-glutamate--2,6-diaminopimelate ligase: GBP346_A3703.
- UDP-N-acetylmuramoyl-L-alanyl-gamma-D-glutamyl-meso-2,6-diaminopimelate => UDP-N-acetylmuramoyl-L-alanyl-D-glutamyl-6-carboxy-L-lysyl-D-alanyl-D-alanine. ATP + UDP-N-acetylmuramoyl-L-alanyl-gamma-D-glutamyl-meso-2,6-diaminopimelate + D-Alanyl-D-alanine <=> ADP + Orthophosphate + UDP-N-acetylmuramoyl-L-alanyl-D-glutamyl-6-carboxy-L-lysyl-D-alanyl-D-alanine (R04617, EC 6.3.2.10). Catalysed by UDP-N-acetylmuramoyl-tripeptide--D-alanyl-D-alanine ligase: GBP346_A3702.
- L-Homoserine <=> L-Aspartate 4-semialdehyde. L-Homoserine + NAD+ <=> L-Aspartate 4-semialdehyde + NADH + H+ (R01773, EC 1.1.1.3). Catalysed by homoserine dehydrogenase: GBP346_A2340.
- L-Homoserine <=> L-Aspartate 4-semialdehyde. L-Homoserine + NADP+ <=> L-Aspartate 4-semialdehyde + NADPH + H+ (R01775, EC 1.1.1.3). Catalysed by homoserine dehydrogenase: GBP346_A2340.

Modules complete in this genome:
- Lysine biosynthesis, succinyl-DAP pathway, aspartate => lysine (M00016)
